Cardiolipin Biosynthesis CL(18:0/22:6(4Z,7Z,10Z,13Z,16Z,19Z)/16:0/22:5(7Z,10Z,13Z,16Z,19Z)) (SMP0213650, PW215343)

Organism: Homo sapiens
Category: Metabolite Pathway / Metabolic

Description
Cardiolipin (CL) is an important component of the inner mitochondrial membrane where it constitutes about 20% of the total lipid composition. It is essential for the optimal function of numerous enzymes that are involved in mitochondrial energy metabolism (Wikipedia). Cardiolipin biosynthesis occurs mainly in the mitochondria, but there also exists an alternative synthesis route for CDP-diacylglycerol that takes place in the endoplasmic reticulum. This second route may supplement this pathway. All membrane-localized enzymes are coloured dark green in the image. First, dihydroxyacetone phosphate (or glycerone phosphate) from glycolysis is used by the cytosolic enzyme glycerol-3-phosphate dehydrogenase [NAD(+)] to synthesize sn-glycerol 3-phosphate. Second, the mitochondrial outer membrane enzyme glycerol-3-phosphate acyltransferase esterifies an acyl-group to the sn-1 position of sn-glycerol 3-phosphate to form 1-acyl-sn-glycerol 3-phosphate (lysophosphatidic acid or LPA). Third, the enzyme 1-acyl-sn-glycerol-3-phosphate acyltransferase converts LPA into phosphatidic acid (PA or 1,2-diacyl-sn-glycerol 3-phosphate) by esterifying an acyl-group to the sn-2 position of the glycerol backbone. PA is then transferred to the inner mitochondrial membrane to continue cardiolipin synthesis. Fourth, magnesium-dependent phosphatidate cytidylyltransferase catalyzes the conversion of PA into CDP-diacylglycerol. Fifth, CDP-diacylglycerol--glycerol-3-phosphate 3-phosphatidyltransferase synthesizes phosphatidylglycerophosphate (PGP). Sixth, phosphatidylglycerophosphatase and protein-tyrosine phosphatase dephosphorylates PGP to form phosphatidylglycerol (PG). Last, cardiolipin synthase catalyzes the synthesis of cardiolipin by transferring a phosphatidyl group from a second CDP-diacylglycerol to PG. It requires a divalent metal cation cofactor.

Reactions among these elements
1. Dihydroxyacetone phosphate + NADH => Glycerol 3-phosphate + NAD; enzyme: Glycerol-3-phosphate dehydrogenase [NAD(+)], cytoplasmic (GPD1)
2. LysoPA(18:0/0:0) + Docosahexaenoyl-CoA => PA(18:0/22:6(4Z,7Z,10Z,13Z,16Z,19Z)) + Coenzyme A; enzyme: 1-Acyl-sn-glycerol-3-phosphate acyltransferase epsilon (AGPAT5)
3. Cytidine triphosphate + PA(18:0/22:6(4Z,7Z,10Z,13Z,16Z,19Z)) => Pyrophosphate + CDP-DG(18:0/22:6(4Z,7Z,10Z,13Z,16Z,19Z)); enzyme: Phosphatidate cytidylyltransferase 2 (CDS2)
4. CDP-DG(18:0/22:6(4Z,7Z,10Z,13Z,16Z,19Z)) + Glycerol 3-phosphate => PGP(18:0/22:6(4Z,7Z,10Z,13Z,16Z,19Z)) + Cytidine monophosphate; enzyme: CDP-diacylglycerol--glycerol-3-phosphate 3-phosphatidyltransferase, mitochondrial (PGS1)

Proteins
Glycerol-3-phosphate dehydrogenase [NAD(+)], cytoplasmic (GPD1, P21695); 1-Acyl-sn-glycerol-3-phosphate acyltransferase epsilon (AGPAT5, Q9NUQ2); Phosphatidate cytidylyltransferase 2 (CDS2, O95674); CDP-diacylglycerol--glycerol-3-phosphate 3-phosphatidyltransferase, mitochondrial (PGS1, Q32NB8); Phosphatidylglycerophosphatase and protein-tyrosine phosphatase 1 (PTPMT1, Q8WUK0); Cardiolipin synthase (CRLS1, Q9UJA2); Glycerol-3-phosphate acyltransferase

Genes in the diagram
GPAM

Metabolites
CDP-DG(16:0/22:5(7Z,10Z,13Z,16Z,19Z)); CDP-DG(18:0/22:6(4Z,7Z,10Z,13Z,16Z,19Z)); Coenzyme A; Cytidine monophosphate; Cytidine triphosphate; Dihydroxyacetone phosphate; Docosahexaenoyl-CoA; Glycerol 3-phosphate; Heptadecanoyl-CoA; Hydrogen Ion; LysoPA(18:0/0:0); NAD; NADH; PA(18:0/22:6(4Z,7Z,10Z,13Z,16Z,19Z)); PG(16:0/16:0); PGP(18:0/22:6(4Z,7Z,10Z,13Z,16Z,19Z)); Phosphate; Pyrophosphate; Water

References
PMID 16678169, PMID 21173190, PMID 22409430, PMID 18238778, PMID 24549054, PMID 7772607, PMID 14702039, PMID 17974005